purine degradation III (anaerobic) in an organism or community that the file does not name
Subsystem of Model Exported from COBRA Toolbox (emilpaulitz/PCM), a genome-scale metabolic model of an organism or community that the file does not name. It holds 4 reactions and 1 gene.

- Formate + NAD → CARBON-DIOXIDE + NADH in the light_Mitochondrion. 1.2.1.2-RXN:NIL, encoded by COBRAProtein340 [SOLYC02G086880.2].
- Formate + NAD → CARBON-DIOXIDE + NADH in the dark_Mitochondrion. 1.2.1.2-RXN:NIL, encoded by COBRAProtein340 [SOLYC02G086880.2].
- NAD + Formate → CARBON-DIOXIDE + NADH in the dark_Plastid. 1.2.1.2-RXN:NIL, encoded by COBRAProtein340 [SOLYC02G086880.2].
- NAD + Formate → CARBON-DIOXIDE + NADH in the light_Plastid. 1.2.1.2-RXN:NIL, encoded by COBRAProtein340 [SOLYC02G086880.2].